Peptide metabolism in Salmonella enterica subsp enterica serovar Enteritidis str 607308 16
Subsystem of AGORA2 Salmonella enterica subsp enterica serovar Enteritidis str 607308 16, a genome-scale metabolic model of Salmonella enterica subsp enterica serovar Enteritidis str 607308 16, version 2.01. It holds 18 reactions and 7 genes.

reaction | equation | compartment | EC | gene rule | PMID
Hydrolysis of L-alanyl-L-aspartate | L-alanyl-L-aspartate + H2O <=> L-alanine + L-aspartate | cytosol | 3.4.11.23 | SEEE0816_RS31285 or SEEE0816_RS41780 or SEEE0816_RS45835 or SEEE0816_RS36425 or SEEE0816_RS39960 or SEEE0816_RS26000 or (SEEE0816_RS39960 or SEEE0816_RS38075) | -
Hydrolysis of L-alanyl-L-glutamine | L-alanyl-L-glutamine + H2O <=> L-alanine + L-glutamine | cytosol | 3.4.11.23 | SEEE0816_RS31285 or SEEE0816_RS41780 or SEEE0816_RS45835 or SEEE0816_RS36425 or SEEE0816_RS39960 or SEEE0816_RS26000 or (SEEE0816_RS39960 or SEEE0816_RS38075) | -
Hydrolysis of L-alanyl-L-glutamate | L-alanyl-L-glutamate + H2O <=> L-alanine + L-glutamate | cytosol | 3.4.11.23 | SEEE0816_RS31285 or SEEE0816_RS41780 or SEEE0816_RS45835 or SEEE0816_RS36425 or SEEE0816_RS39960 or SEEE0816_RS26000 or (SEEE0816_RS39960 or SEEE0816_RS38075) | -
Hydrolysis of L-alanylglycine | L-alanylglycine + H2O <=> L-alanine + Glycine | cytosol | 3.4.11.23 | SEEE0816_RS31285 or SEEE0816_RS41780 or SEEE0816_RS45835 or SEEE0816_RS36425 or SEEE0816_RS39960 or SEEE0816_RS26000 or (SEEE0816_RS39960 or SEEE0816_RS38075) | -
Hydrolysis of L-alanyl-L-histidine | L-alanyl-L-histidine + H2O <=> L-alanine + L-histidine | cytosol | 3.4.11.23 | SEEE0816_RS31285 or SEEE0816_RS41780 or SEEE0816_RS45835 or SEEE0816_RS36425 or SEEE0816_RS39960 or SEEE0816_RS26000 or (SEEE0816_RS38075 or SEEE0816_RS39960) | -
Hydrolysis of L-alanyl-L-leucine | L-alanyl-L-leucine + H2O <=> L-alanine + L-leucine | cytosol | 3.4.11.23 | SEEE0816_RS31285 or SEEE0816_RS41780 or SEEE0816_RS45835 or SEEE0816_RS36425 or SEEE0816_RS39960 or SEEE0816_RS26000 or (SEEE0816_RS39960 or SEEE0816_RS38075) | -
Hydrolysis of L-alanyl-L-threonine | L-alanyl-L-threonine + H2O <=> L-alanine + L-threonine | cytosol | 3.4.11.23 | SEEE0816_RS31285 or SEEE0816_RS41780 or SEEE0816_RS45835 or SEEE0816_RS36425 or SEEE0816_RS39960 or SEEE0816_RS26000 or (SEEE0816_RS39960 or SEEE0816_RS38075) | -
Hydrolysis of L-methionyl-L-alanine | H2O + L-methionyl-L-alanine <=> L-alanine + L-methionine | cytosol | 3.4.11.23 | SEEE0816_RS31285 or SEEE0816_RS41780 or SEEE0816_RS45835 or SEEE0816_RS36425 or SEEE0816_RS39960 or SEEE0816_RS26000 or (SEEE0816_RS39960 or SEEE0816_RS38075) | -
Hydrolysis of Glycyl-L-methionine | Glycyl-L-methionine + H2O <=> Glycine + L-methionine | cytosol | 3.4.11.23 | SEEE0816_RS31285 or SEEE0816_RS41780 or SEEE0816_RS45835 or SEEE0816_RS36425 or SEEE0816_RS39960 or SEEE0816_RS26000 or (SEEE0816_RS38075 or SEEE0816_RS39960) | -
Hydrolysis of Glycyl-L-asparagine | Glycyl-L-asparagine + H2O <=> L-asparagine + Glycine | cytosol | 3.4.11.23 | SEEE0816_RS31285 or SEEE0816_RS41780 or SEEE0816_RS45835 or SEEE0816_RS36425 or SEEE0816_RS39960 or SEEE0816_RS26000 or (SEEE0816_RS38075 or SEEE0816_RS39960) | -
Hydrolysis of Glycyl-L-aspartate | Glycyl-L-aspartate + H2O <=> L-aspartate + Glycine | cytosol | 3.4.11.23 | SEEE0816_RS31285 or SEEE0816_RS41780 or SEEE0816_RS45835 or SEEE0816_RS36425 or SEEE0816_RS39960 or SEEE0816_RS26000 or (SEEE0816_RS39960 or SEEE0816_RS38075) | -
Hydrolysis of Glycyl-L-glutamine | Glycyl-L-glutamine + H2O <=> L-glutamine + Glycine | cytosol | 3.4.11.23 | SEEE0816_RS31285 or SEEE0816_RS41780 or SEEE0816_RS45835 or SEEE0816_RS36425 or SEEE0816_RS39960 or SEEE0816_RS26000 or (SEEE0816_RS38075 or SEEE0816_RS39960) | -
Hydrolysis of Glycyl-L-glutamate | Glycyl-L-glutamate + H2O <=> L-glutamate + Glycine | cytosol | 3.4.11.23 | SEEE0816_RS31285 or SEEE0816_RS41780 or SEEE0816_RS45835 or SEEE0816_RS36425 or SEEE0816_RS39960 or SEEE0816_RS26000 or (SEEE0816_RS39960 or SEEE0816_RS38075) | -
Hydrolysis of Glycylleucine | Glycylleucine + H2O <=> Glycine + L-leucine | cytosol | 3.4.11.2 | SEEE0816_RS31285 or SEEE0816_RS41780 or SEEE0816_RS45835 or SEEE0816_RS36425 or SEEE0816_RS39960 or SEEE0816_RS26000 or (SEEE0816_RS38075 or SEEE0816_RS39960) | -
Hydrolysis of Glycylphenylalanine | Glycylphenylalanine + H2O <=> Glycine + L-phenylalanine | cytosol | 3.4.11.2 | SEEE0816_RS31285 or SEEE0816_RS41780 or SEEE0816_RS45835 or SEEE0816_RS36425 or SEEE0816_RS39960 or SEEE0816_RS26000 or (SEEE0816_RS38075 or SEEE0816_RS39960) | -
Hydrolysis of Prolylglycine | Glycylproline + H2O <=> Glycine + L-proline | cytosol | 3.4.13.18 | SEEE0816_RS31285 or SEEE0816_RS41780 or SEEE0816_RS45835 or SEEE0816_RS36425 or SEEE0816_RS39960 or SEEE0816_RS26000 or (SEEE0816_RS39960 or SEEE0816_RS38075) | -
Hydrolysis of Glycyl-L-tyrosine | Glycyl-L-tyrosine + H2O <=> Glycine + L-tyrosine | cytosol | 3.4.11.23 | SEEE0816_RS31285 or SEEE0816_RS41780 or SEEE0816_RS45835 or SEEE0816_RS36425 or SEEE0816_RS39960 or SEEE0816_RS26000 or (SEEE0816_RS38075 or SEEE0816_RS39960) | -
Gly-Cys aminopeptidase | Gly-Cys + H2O => L-cysteine + Glycine | cytosol | - | SEEE0816_RS31285 or SEEE0816_RS41780 or SEEE0816_RS45835 or SEEE0816_RS36425 or SEEE0816_RS39960 or SEEE0816_RS26000 or (SEEE0816_RS38075 or SEEE0816_RS39960) | -

Genes: SEEE0816_RS31285, SEEE0816_RS41780, SEEE0816_RS45835, SEEE0816_RS36425, SEEE0816_RS39960, SEEE0816_RS26000, SEEE0816_RS38075